Vancomycin resistance - Staphylococcus aureus subsp. aureus HO 5096 0412 (MRSA)
KEGG pathway sux01502
Organism: Staphylococcus aureus subsp. aureus HO 5096 0412 (MRSA) (Prokaryotes > Bacteria > Bacilli > Staphylococcus)
The steps and any description are KEGG's general ones. This genome's genes are matched to them by orthology.
Class: Human Diseases > Drug resistance: antimicrobial

[Genes]
  SAEMRSA15_19920: D-alanine--D-alanine ligase [K01921; EC 6.3.2.4]
  dal (SAEMRSA15_12620): putative alanine racemase [K01775; EC 5.1.1.1]
  alr (SAEMRSA15_19800): alanine racemase [K01775; EC 5.1.1.1]
  SAEMRSA15_19910: putative UDP-N-acetylmuramoylalanyl-D-glutamyl-2,6-diaminopimelate--D-alanyl-D-alanyl ligase [K01929; EC 6.3.2.10]
  mraY (SAEMRSA15_10150): phospho-N-acetylmuramoyl-pentapeptide-transfera se [K01000; EC 2.7.8.13]
  murG (SAEMRSA15_12810): putative UDP-N-acetylglucosamine-N-acetylmuramyl-(pentapeptide)pyr ophosphoryl-undecaprenol N-acetylglucosamine transferase [K02563; EC 2.4.1.227]
